tetracenomycin C biosynthesis in an organism or community that the file does not name
Subsystem of GCA_001077535.2 (dienerlab/2026_strain_course), a genome-scale metabolic model of an organism or community that the file does not name. It holds 3 reactions and 1 gene.

- H+ + Malonyl-CoA => CO2 + Acetyl-CoA in the cytosol. malonyl-CoA carboxy-lyase (acetyl-CoA-forming) (EC 4.1.1.9), encoded by CP011968_1_1131.
- Methylmalonyl-CoA => CO2 + Propionyl-CoA in the cytosol. Methylmalonyl-CoA carboxy-lyase (EC 4.1.1.9), encoded by CP011968_1_1131.
- H+ + L-methylmalonyl-CoA => CO2 + Propionyl-CoA in the cytosol. methylmalonyl-CoA carboxy-lyase (EC 4.1.1.9), encoded by CP011968_1_1131.